LPL_RA8 (Devlin-Moyer/macaw): inosine-5'-phosphate biosynthesis III
Organism: Lactiplantibacillus plantarum WCFS1
4 reactions and 4 genes.

reaction | equation | compartment | EC | gene rule | PMID
IMPCYCLOHYDROLASE-RXN: IMP cyclohydrolase;inosine monophosphate cyclohydrolase | IMP + H2O <=> 5-formamido-1-(5-phospho-D-ribosyl)-imidazole-4-carboxamide | system | 3.5.4.10 | lp_2720 | -
RXN0-743: N5-carboxyaminoimidazole ribonucleotide mutase | N5-carboxyaminoimidazole ribonucleotide => 5-amino-1-(5-phospho-D-ribosyl)imidazole-4-carboxylate | system | 5.4.99.18 | lp_2729 | 8117684
SAICARSYN-RXN: phosphoribosylaminoimidazole-succinocarboxamide synthase;phosphoribosylamidoimidazole-succinocarboxamide synthetase | ATP + L-aspartate + 5-amino-1-(5-phospho-D-ribosyl)imidazole-4-carboxylate => ADP + 5'-phosphoribosyl-4-(N-succinocarboxamide)-5-aminoimidazole + H+ + phosphate | system | 6.3.2.6 | lp_2727 | -
AICARSYN-RXN: 5'-phosphoribosyl-4-(N-succinocarboxamide)-5-aminoimidazole lyase;adenylosuccinate lyase;SAICAR lyase | 5'-phosphoribosyl-4-(N-succinocarboxamide)-5-aminoimidazole <=> 5-amino-1-(5-phospho-D-ribosyl)imidazole-4-carboxamide + fumarate | system | 4.3.2.2 | lp_3269 | -